Pathway: Metabolic pathways - Petromyzon marinus (sea lamprey) (part 5 of 11)
KEGG pathway pmrn01100
Organism: Petromyzon marinus (sea lamprey) (Eukaryotes > Animals > other Vertebrates > Jawless fishes)
The steps and any description are KEGG's general ones. This genome's genes are matched to them by orthology.

## Citrate cycle (TCA cycle, Krebs cycle) (module M00009, partly present)
8. Succinate <=> Fumarate. Quinone + Succinate <=> Hydroquinone + Fumarate (R02164, EC 1.3.5.1). Catalysed by succinate dehydrogenase (ubiquinone) flavoprotein subunit: SDHA (116948731); succinate dehydrogenase (ubiquinone) cytochrome b560 subunit: SDHC (116951547); succinate dehydrogenase (ubiquinone) membrane anchor subunit: SDHD (116955267).
9. Fumarate <=> (S)-Malate. (S)-Malate <=> Fumarate + H2O (R01082, EC 4.2.1.2). Catalysed by fumarate hydratase, class II: FH (116947849).
10. (S)-Malate <=> Oxaloacetate. (S)-Malate + NAD+ <=> Oxaloacetate + NADH + H+ (R00342, EC 1.1.1.37). Catalysed by malate dehydrogenase: MDH1 (116939690); malate dehydrogenase: 116939270, 116958415.

## Cholesterol biosynthesis, FPP => cholesterol (module M00101, partly present)
1. trans,trans-Farnesyl diphosphate <=> Presqualene diphosphate. 2 trans,trans-Farnesyl diphosphate <=> Diphosphate + Presqualene diphosphate (R00702, EC 2.5.1.21). Catalysed by farnesyl-diphosphate farnesyltransferase: FDFT1 (116945209).
2. Presqualene diphosphate <=> Squalene. Presqualene diphosphate + NADPH + H+ <=> Diphosphate + Squalene + NADP+ (R02872, EC 2.5.1.21). Catalysed by farnesyl-diphosphate farnesyltransferase: FDFT1.
3. Squalene <=> (S)-2,3-Epoxysqualene. Reaction R02874. No gene is listed for this step.
4. (S)-2,3-Epoxysqualene <=> Lanosterol (R03199, EC 5.4.99.7). Catalysed by lanosterol synthase: LSS (116945955).
5. Lanosterol <=> 4,4-Dimethyl-5alpha-cholesta-8,14,24-trien-3beta-ol. Lanosterol + 3 [Reduced NADPH---hemoprotein reductase] + 3 Oxygen <=> 4,4-Dimethyl-5alpha-cholesta-8,14,24-trien-3beta-ol + Formate + 3 [Oxidized NADPH---hemoprotein reductase] + 4 H2O (R05640, EC 1.14.14.154). Catalysed by sterol 14alpha-demethylase: CYP51A1 (116945965).
6. 4,4-Dimethyl-5alpha-cholesta-8,14,24-trien-3beta-ol <=> 14-Demethyllanosterol. 14-Demethyllanosterol + NADP+ <=> 4,4-Dimethyl-5alpha-cholesta-8,14,24-trien-3beta-ol + NADPH + H+ (R05639, EC 1.3.1.70). Catalysed by Delta14-sterol reductase: 116943268, 116947945; Delta14-sterol reductase (lamin-B receptor): 116939578, TM7SF2 (116947160).
7. 14-Demethyllanosterol <=> 4alpha-Methylzymosterol-4-carboxylate. 14-Demethyllanosterol + 6 Ferrocytochrome b5 + 3 Oxygen + 6 H+ <=> 4alpha-Methylzymosterol-4-carboxylate + 6 Ferricytochrome b5 + 4 H2O (R07509, EC 1.14.18.9). Catalysed by methylsterol monooxygenase: MSMO1 (116951020).
8. 4alpha-Methylzymosterol-4-carboxylate <=> 3-Keto-4-methylzymosterol. Reaction R07494. No gene is listed for this step.
9. 3-Keto-4-methylzymosterol <=> 4alpha-Methylzymosterol. 3-Keto-4-methylzymosterol + NADPH + H+ <=> 4alpha-Methylzymosterol + NADP+ (R07495, EC 1.1.1.270). Catalysed by 17beta-estradiol 17-dehydrogenase / 3beta-hydroxysteroid 3-dehydrogenase: HSD17B7 (116951668).
10. 4alpha-Methylzymosterol <=> 4alpha-Carboxy-5alpha-cholesta-8,24-dien-3beta-ol. 4alpha-Methylzymosterol + 6 Ferrocytochrome b5 + 3 Oxygen + 6 H+ <=> 4alpha-Carboxy-5alpha-cholesta-8,24-dien-3beta-ol + 6 Ferricytochrome b5 + 4 H2O (R12403, EC 1.14.18.9). Catalysed by methylsterol monooxygenase: MSMO1.
11. 4alpha-Carboxy-5alpha-cholesta-8,24-dien-3beta-ol <=> Zymosterone. Reaction R12404. No gene is listed for this step.
12. Zymosterone <=> Zymosterol. Zymosterone + NADPH + H+ <=> Zymosterol + NADP+ (R12405, EC 1.1.1.270). Catalysed by 17beta-estradiol 17-dehydrogenase / 3beta-hydroxysteroid 3-dehydrogenase: HSD17B7.
13. Zymosterol <=> 5alpha-Cholest-8-en-3beta-ol. Zymosterol + NADPH + H+ <=> 5alpha-Cholest-8-en-3beta-ol + NADP+ (R07498, EC 1.3.1.72). Catalysed by Delta24-sterol reductase: DHCR24 (116948861).
14. 5alpha-Cholest-8-en-3beta-ol <=> Lathosterol. Lathosterol <=> 5alpha-Cholest-8-en-3beta-ol (R03353, EC 5.3.3.5). Catalysed by cholestenol Delta-isomerase: EBP (116952265).
15. Lathosterol <=> 7-Dehydrocholesterol. Lathosterol + 2 Ferrocytochrome b5 + Oxygen + 2 H+ <=> 7-Dehydrocholesterol + 2 Ferricytochrome b5 + 2 H2O (R07215, EC 1.14.19.20). Catalysed by Delta7-sterol 5-desaturase: SC5D (116948188).
16. 7-Dehydrocholesterol <=> Cholesterol. Cholesterol + NAD+ <=> 7-Dehydrocholesterol + NADH + H+ (R01451, EC 1.3.1.21). Catalysed by 7-dehydrocholesterol reductase: DHCR7 (116956489). Alternatively: Cholesterol + NADP+ <=> 7-Dehydrocholesterol + NADPH + H+ (R01456, EC 1.3.1.21). Catalysed by 7-dehydrocholesterol reductase: DHCR7.

## Pentose phosphate pathway (Pentose phosphate cycle) (module M00004, partly present)
1. beta-D-Glucose 6-phosphate <=> D-Glucono-1,5-lactone 6-phosphate. beta-D-Glucose 6-phosphate + NADP+ <=> D-Glucono-1,5-lactone 6-phosphate + NADPH + H+ (R02736, EC 1.1.1.363, 1.1.1.49). Catalysed by glucose-6-phosphate 1-dehydrogenase: G6PD (116951151); hexose-6-phosphate dehydrogenase: 116950559. Alternatively: beta-D-Glucose 6-phosphate + NAD+ <=> D-Glucono-1,5-lactone 6-phosphate + NADH + H+ (R10907, EC 1.1.1.363). Catalysed by glucose-6-phosphate 1-dehydrogenase: G6PD.
2. D-Glucono-1,5-lactone 6-phosphate <=> 6-Phospho-D-gluconate. D-Glucono-1,5-lactone 6-phosphate + H2O <=> 6-Phospho-D-gluconate (R02035, EC 3.1.1.31). Catalysed by 6-phosphogluconolactonase: PGLS (116945037); hexose-6-phosphate dehydrogenase: 116950559.
3. 6-Phospho-D-gluconate <=> D-Ribulose 5-phosphate. Reaction R01528 or R10221. No gene is listed for this step.
4. D-Ribulose 5-phosphate <=> D-Xylulose 5-phosphate. Reaction R01529 (RPE), as in step 4 of module M00007.
5. From the product of step 3: D-Ribulose 5-phosphate <=> D-Ribose 5-phosphate. Reaction R01056 (RPIA), as in step 5 of module M00007.
6. D-Ribose 5-phosphate + D-Xylulose 5-phosphate <=> Sedoheptulose 7-phosphate + D-Glyceraldehyde 3-phosphate. Reaction R01641 (116952388), as in step 3 of module M00007.
7. Sedoheptulose 7-phosphate + D-Glyceraldehyde 3-phosphate <=> D-Erythrose 4-phosphate + D-Fructose 6-phosphate. Reaction R08575 (TALDO1), as in step 2 of module M00007.
8. D-Erythrose 4-phosphate + D-Xylulose 5-phosphate <=> D-Fructose 6-phosphate + D-Glyceraldehyde 3-phosphate. Reaction R01067 (116952388), as in step 1 of module M00007.
9. D-Fructose 6-phosphate <=> alpha-D-Glucose 6-phosphate. Reaction R13199 (116945967, 116957842), as in step 2 of module M00001.
10. alpha-D-Glucose 6-phosphate <=> beta-D-Glucose 6-phosphate (R02739, EC 5.3.1.9). Catalysed by glucose-6-phosphate isomerase: 116945967, 116957842.

## Photorespiration (module M00532, partly present)
1. D-Ribulose 1,5-bisphosphate <=> 2-Phosphoglycolate + 3-Phospho-D-glycerate. Reaction R03140. No gene is listed for this step.
2. 2-Phosphoglycolate <=> Glycolate. 2-Phosphoglycolate + H2O <=> Glycolate + Orthophosphate (R01334, EC 3.1.3.18). Catalysed by phosphoglycolate phosphatase: PGP (116946904), 116951518.
3. Glycolate + Oxygen <=> Glyoxylate + Hydrogen peroxide (R00475, EC 1.1.3.15). Catalysed by (S)-2-hydroxy-acid oxidase: HAO1 (116939726).
4. Hydrogen peroxide => Oxygen. 2 Hydrogen peroxide <=> Oxygen + 2 H2O (R00009, EC 1.11.1.6). Catalysed by catalase: CAT (116951816).
5. From the product of step 3: Glyoxylate + L-Glutamate <=> 2-Oxoglutarate + Glycine. Glycine + 2-Oxoglutarate <=> Glyoxylate + L-Glutamate (R00372, EC 2.6.1.44). Catalysed by alanine-glyoxylate transaminase / (R)-3-amino-2-methylpropionate-pyruvate transaminase: AGXT2 (116955742); alanine-glyoxylate transaminase / serine-glyoxylate transaminase / serine-pyruvate transaminase: AGXT (116946873).
* Alternative to step 5: Glyoxylate <=> Glycine. L-Alanine + Glyoxylate <=> Pyruvate + Glycine (R00369, EC 2.6.1.44). Catalysed by alanine-glyoxylate transaminase / (R)-3-amino-2-methylpropionate-pyruvate transaminase: AGXT2; alanine-glyoxylate transaminase / serine-glyoxylate transaminase / serine-pyruvate transaminase: AGXT.
6. Glycine <=> L-Serine. Reaction R00945 (SHMT2, SHMT1), as in step 1 of module M00141.
7. L-Serine + Glyoxylate <=> Hydroxypyruvate + Glycine (R00588, EC 2.6.1.45). Catalysed by alanine-glyoxylate transaminase / serine-glyoxylate transaminase / serine-pyruvate transaminase: AGXT.
8. Hydroxypyruvate <=> D-Glycerate. D-Glycerate + NAD+ <=> Hydroxypyruvate + NADH + H+ (R01388, EC 1.1.1.81). Catalysed by glyoxylate/hydroxypyruvate reductase: GRHPR (116951092). Alternatively: D-Glycerate + NADP+ <=> Hydroxypyruvate + NADPH + H+ (R01392, EC 1.1.1.79, 1.1.1.81). Catalysed by glyoxylate/hydroxypyruvate reductase: GRHPR.
9. D-Glycerate <=> 3-Phospho-D-glycerate. Reaction R01514. No gene is listed for this step.
10. From the product of step 7: Glycine <=> Ammonia. Reaction R01221 (GLDC, DLD, AMT, GCSH), as in step 4 of module M00621.

## Tetrahydrofolate biosynthesis, GTP => THF (module M00126, partly present)
1. GTP <=> Formamidopyrimidine nucleoside triphosphate. Reaction R00428 (GCH1), as in step 1 of module M00842.
2. Formamidopyrimidine nucleoside triphosphate <=> 2,5-Diaminopyrimidine nucleoside triphosphate. Reaction R05046 (GCH1), as in step 2 of module M00842.
3. 2,5-Diaminopyrimidine nucleoside triphosphate <=> 2,5-Diamino-6-(5'-triphosphoryl-3',4'-trihydroxy-2'-oxopentyl)-amino-4-oxopyrimidine. Reaction R05048 (GCH1), as in step 3 of module M00842.
4. 2,5-Diamino-6-(5'-triphosphoryl-3',4'-trihydroxy-2'-oxopentyl)-amino-4-oxopyrimidine <=> 7,8-Dihydroneopterin 3'-triphosphate. Reaction R04639 (GCH1), as in step 4 of module M00842.
5. 7,8-Dihydroneopterin 3'-triphosphate <=> Dihydroneopterin phosphate. Reaction R04638. No gene is listed for this step.
6. Dihydroneopterin phosphate <=> 7,8-Dihydroneopterin. Reaction R04621. No gene is listed for this step.
* Alternative to steps 5-6: 7,8-Dihydroneopterin 3'-triphosphate <=> 7,8-Dihydroneopterin. 7,8-Dihydroneopterin 3'-triphosphate + 3 H2O <=> 7,8-Dihydroneopterin + 3 Orthophosphate (R04620, EC 3.1.3.1). Catalysed by alkaline phosphatase: ALPL (116938462), 116948083.
7. 7,8-Dihydroneopterin <=> 6-(Hydroxymethyl)-7,8-dihydropterin. Reaction R03504. No gene is listed for this step.
8. 6-(Hydroxymethyl)-7,8-dihydropterin <=> 6-Hydroxymethyl-7,8-dihydropterin diphosphate. Reaction R03503. No gene is listed for this step.
9. From the product of step 7: 6-(Hydroxymethyl)-7,8-dihydropterin <=> Dihydropteroate. Reaction R03066. No gene is listed for this step.
10. From the product of step 8: 6-Hydroxymethyl-7,8-dihydropterin diphosphate <=> Dihydropteroate. Reaction R03067. No gene is listed for this step.
11. Dihydropteroate <=> Dihydrofolate. ATP + Dihydropteroate + L-Glutamate <=> ADP + Orthophosphate + Dihydrofolate (R02237, EC 6.3.2.17). Catalysed by folylpolyglutamate synthase: FPGS (116944825).
12. Dihydrofolate <=> Tetrahydrofolate. Tetrahydrofolate + NAD+ <=> Dihydrofolate + NADH + H+ (R00936, EC 1.5.1.3). Catalysed by dihydrofolate reductase: DHFR (116953564). Alternatively: Tetrahydrofolate + NADP+ <=> Dihydrofolate + NADPH + H+ (R00939, EC 1.5.1.3). Catalysed by dihydrofolate reductase: DHFR.

## GPI-anchor biosynthesis, core oligosaccharide (module M00065, partly present)
1. 1-Phosphatidyl-D-myo-inositol <=> (GlcNAc)1 (Ino-P)1. UDP-N-acetyl-D-glucosamine + 1-Phosphatidyl-D-myo-inositol <=> UDP + G00143 (R05916, EC 2.4.1.198). Catalysed by phosphatidylinositol N-acetylglucosaminyltransferase subunit A: PIGA (116955197); phosphatidylinositol N-acetylglucosaminyltransferase subunit H: PIGH (116943364); phosphatidylinositol N-acetylglucosaminyltransferase subunit C: PIGC (116958266); phosphatidylinositol N-acetylglucosaminyltransferase subunit Q: PIGQ (116949739); phosphatidylinositol N-acetylglucosaminyltransferase subunit P: PIGP (116950573).
2. (GlcNAc)1 (Ino-P)1 <=> (GlcN)1 (Ino-P)1. G00143 + H2O <=> G00144 + Acetate (R05917, EC 3.5.1.89). Catalysed by N-acetylglucosaminylphosphatidylinositol deacetylase: PIGL (116950241).
3. (GlcN)1 (Ino-P)1 <=> (GlcN)1 (Ino(acyl)-P)1. Reaction R05918. No gene is listed for this step.
4. (GlcN)1 (Ino(acyl)-P)1 <=> (GlcN)1 (Ino(acyl)-P)1 (Man)1. Dolichyl phosphate D-mannose + G00145 <=> Dolichyl phosphate + G00146 (R05919, EC 2.4.1.-). Catalysed by GPI mannosyltransferase 1 subunit M: PIGM (116944289); GPI mannosyltransferase 1 subunit X: PIGX (116956767).
5. (GlcN)1 (Ino(acyl)-P)1 (Man)1 <=> (GlcN)1 (Ino(acyl)-P)1 (Man)2. G00146 + Dolichyl phosphate D-mannose <=> G13128 + Dolichyl phosphate (R12350, EC 2.4.1.-). Catalysed by GPI mannosyltransferase 2: PIGV (116953346).
6. (GlcN)1 (Ino(acyl)-P)1 (Man)2 <=> (GlcN)1 (Ino(acyl)-P)1 (Man)2 (EtN)1 (P)1. G13128 + Phosphatidylethanolamine <=> G00148 + 1,2-Diacyl-sn-glycerol (R12351, EC 2.7.-.-). Catalysed by GPI ethanolamine phosphate transferase 1: PIGN (116946002).
7. (GlcN)1 (Ino(acyl)-P)1 (Man)2 (EtN)1 (P)1 <=> (GlcN)1 (Ino(acyl)-P)1 (Man)3 (EtN)1 (P)1. Dolichyl phosphate D-mannose + G00148 <=> Dolichyl phosphate + G00149 (R05922, EC 2.4.1.-). Catalysed by GPI mannosyltransferase 3: PIGB (116954912).
8. (GlcN)1 (Ino(acyl)-P)1 (Man)3 (EtN)1 (P)1 <=> (GlcN)1 (Ino(acyl)-P)1 (Man)3 (EtN)2 (P)2. Phosphatidylethanolamine + G00149 <=> 1,2-Diacyl-sn-glycerol + G13044 (R08107, EC 2.7.-.-). Catalysed by GPI ethanolamine phosphate transferase 2/3 subunit F: PIGF (116954533); GPI ethanolamine phosphate transferase 3 subunit O: PIGO (116942204).
9. (GlcN)1 (Ino(acyl)-P)1 (Man)3 (EtN)2 (P)2 <=> (GlcN)1 (Ino(acyl)-P)1 (Man)3 (EtN)3 (P)3. Phosphatidylethanolamine + G13044 <=> 1,2-Diacyl-sn-glycerol + G13152 (R12702, EC 2.7.-.-). Catalysed by GPI ethanolamine phosphate transferase 2/3 subunit F: PIGF; ethanolamine phosphate transferase 2 subunit G: PIGG (116941954).

## Heme biosynthesis, plants and bacteria, glutamate => heme (module M00121, partly present)
1. L-Glutamate <=> L-Glutamyl-tRNA(Glu). tRNA(Glu) + L-Glutamate + ATP <=> L-Glutamyl-tRNA(Glu) + Diphosphate + AMP (R05578, EC 6.1.1.17). Catalysed by bifunctional glutamyl/prolyl-tRNA synthetase: EPRS1 (116939581).
2. L-Glutamyl-tRNA(Glu) <=> (S)-4-Amino-5-oxopentanoate. Reaction R04109. No gene is listed for this step.
3. (S)-4-Amino-5-oxopentanoate <=> 5-Aminolevulinate. Reaction R02272. No gene is listed for this step.
4. 5-Aminolevulinate <=> Porphobilinogen. 2 5-Aminolevulinate <=> Porphobilinogen + 2 H2O (R00036, EC 4.2.1.24). Catalysed by porphobilinogen synthase: ALAD (116957430).
5. Porphobilinogen <=> Hydroxymethylbilane. 4 Porphobilinogen + H2O <=> Hydroxymethylbilane + 4 Ammonia (R00084, EC 2.5.1.61). Catalysed by hydroxymethylbilane synthase: HMBS (116948109).
6. Hydroxymethylbilane <=> Uroporphyrinogen III. Reaction R03165. No gene is listed for this step.
7. Uroporphyrinogen III <=> Coproporphyrinogen III. Uroporphyrinogen III <=> Coproporphyrinogen III + 4 CO2 (R03197, EC 4.1.1.37). Catalysed by uroporphyrinogen decarboxylase: UROD (116951998).
8. Coproporphyrinogen III <=> Protoporphyrinogen IX. Coproporphyrinogen III + Oxygen <=> Protoporphyrinogen IX + 2 CO2 + 2 H2O (R03220, EC 1.3.3.3). Catalysed by coproporphyrinogen III oxidase: CPOX (116958172).
9. Protoporphyrinogen IX <=> Protoporphyrin. Protoporphyrinogen IX + 3 Oxygen <=> Protoporphyrin + 3 Hydrogen peroxide (R03222, EC 1.3.3.4). Catalysed by protoporphyrinogen/coproporphyrinogen III oxidase: PPOX (116955895).
10. Protoporphyrin <=> Heme. Protoporphyrin + Fe2+ <=> Heme + 2 H+ (R00310, EC 4.98.1.1). Catalysed by protoporphyrin/coproporphyrin ferrochelatase: FECH (116942202).

## De novo pyrimidine biosynthesis, glutamine (+ PRPP) => UMP (module M00051, partly present)
1. L-Glutamine <=> Carbamoyl phosphate. 2 ATP + L-Glutamine + HCO3- + H2O <=> 2 ADP + Orthophosphate + L-Glutamate + Carbamoyl phosphate (R00575, EC 6.3.5.5). Catalysed by carbamoyl-phosphate synthase / aspartate carbamoyltransferase / dihydroorotase: CAD (116953099).
2. Carbamoyl phosphate <=> N-Carbamoyl-L-aspartate. Carbamoyl phosphate + L-Aspartate <=> Orthophosphate + N-Carbamoyl-L-aspartate (R01397, EC 2.1.3.2). Catalysed by carbamoyl-phosphate synthase / aspartate carbamoyltransferase / dihydroorotase: CAD.
3. N-Carbamoyl-L-aspartate <=> (S)-Dihydroorotate. (S)-Dihydroorotate + H2O <=> N-Carbamoyl-L-aspartate (R01993, EC 3.5.2.3). Catalysed by carbamoyl-phosphate synthase / aspartate carbamoyltransferase / dihydroorotase: CAD.
4. (S)-Dihydroorotate <=> Orotate. (S)-Dihydroorotate + Quinone <=> Orotate + Hydroquinone (R01868, EC 1.3.5.2). Catalysed by dihydroorotate dehydrogenase: DHODH (116945833).
5. Orotate + 5-Phospho-alpha-D-ribose 1-diphosphate <=> Orotidine 5'-phosphate. Orotidine 5'-phosphate + Diphosphate <=> Orotate + 5-Phospho-alpha-D-ribose 1-diphosphate (R01870, EC 2.4.2.10). Catalysed by uridine monophosphate synthetase: UMPS (116953230).
6. Orotidine 5'-phosphate <=> UMP. Orotidine 5'-phosphate <=> UMP + CO2 (R00965, EC 4.1.1.23). Catalysed by uridine monophosphate synthetase: UMPS.

## Malonate semialdehyde pathway, propanoyl-CoA => acetyl-CoA (module M00013, partly present)
1. Propanoyl-CoA <=> Propenoyl-CoA. Electron-transferring flavoprotein + Propanoyl-CoA <=> Reduced electron-transferring flavoprotein + Propenoyl-CoA (R04432, EC 1.3.8.1). Catalysed by butyryl-CoA dehydrogenase: ACADS. Alternatively: Propanoyl-CoA + Oxygen <=> Propenoyl-CoA + Hydrogen peroxide (R12356, EC 1.3.3.6). Catalysed by acyl-CoA oxidase: ACOX3, ACOX1.
2. Propenoyl-CoA <=> 3-Hydroxypropionyl-CoA. 3-Hydroxypropionyl-CoA <=> Propenoyl-CoA + H2O (R03045, EC 4.2.1.17). Catalysed by enoyl-CoA hydratase: ECHS1; enoyl-CoA hydratase / long-chain 3-hydroxyacyl-CoA dehydrogenase: HADHA.
3. 3-Hydroxypropionyl-CoA <=> 3-Hydroxypropanoate. 3-Hydroxypropanoate + CoA <=> 3-Hydroxypropionyl-CoA + H2O (R03158, EC 3.1.2.4). Catalysed by 3-hydroxyisobutyryl-CoA hydrolase: HIBCH (116943919).
4. 3-Hydroxypropanoate <=> 3-Oxopropanoate. Reaction R01608. No gene is listed for this step.
5. 3-Oxopropanoate <=> Acetyl-CoA. 3-Oxopropanoate + CoA + NAD+ <=> Acetyl-CoA + CO2 + NADH + H+ (R00705, EC 1.2.1.18, 1.2.1.27). Catalysed by malonate-semialdehyde dehydrogenase (acetylating) / methylmalonate-semialdehyde dehydrogenase: ALDH6A1 (116947304). Alternatively: 3-Oxopropanoate + CoA + NADP+ <=> Acetyl-CoA + CO2 + NADPH + H+ (R00706, EC 1.2.1.18). Catalysed by malonate-semialdehyde dehydrogenase (acetylating) / methylmalonate-semialdehyde dehydrogenase: ALDH6A1.

## C5 isoprenoid biosynthesis, mevalonate pathway (module M00095, partly present)
1. Acetyl-CoA <=> Acetoacetyl-CoA. Reaction R00238 (ACAT1, ACAA2, HADHB, ACAA1), as in step 28 of module M00087.
2. Acetoacetyl-CoA + Acetyl-CoA <=> (S)-3-Hydroxy-3-methylglutaryl-CoA. (S)-3-Hydroxy-3-methylglutaryl-CoA + CoA <=> Acetyl-CoA + H2O + Acetoacetyl-CoA (R01978, EC 2.3.3.10). Catalysed by hydroxymethylglutaryl-CoA synthase: 116951899.
3. (S)-3-Hydroxy-3-methylglutaryl-CoA <=> (R)-Mevalonate. (R)-Mevalonate + CoA + 2 NADP+ <=> (S)-3-Hydroxy-3-methylglutaryl-CoA + 2 NADPH + 2 H+ (R02082, EC 1.1.1.34). Catalysed by hydroxymethylglutaryl-CoA reductase (NADPH): HMGCR (116950826).
4. (R)-Mevalonate <=> (R)-5-Phosphomevalonate. Reaction R02245. No gene is listed for this step.
5. (R)-5-Phosphomevalonate <=> (R)-5-Diphosphomevalonate. ATP + (R)-5-Phosphomevalonate <=> ADP + (R)-5-Diphosphomevalonate (R03245, EC 2.7.4.2). Catalysed by phosphomevalonate kinase: PMVK (116953566).
6. (R)-5-Diphosphomevalonate <=> Isopentenyl diphosphate. ATP + (R)-5-Diphosphomevalonate <=> ADP + Orthophosphate + Isopentenyl diphosphate + CO2 (R01121, EC 4.1.1.33). Catalysed by diphosphomevalonate decarboxylase: MVD (116956079).
7. Isopentenyl diphosphate <=> Dimethylallyl diphosphate (R01123, EC 5.3.3.2). Catalysed by isopentenyl-diphosphate Delta-isomerase: IDI1 (116954765).

## NAD biosynthesis, aspartate => quinolinate => NAD (module M00115, partly present)
1. L-Aspartate <=> Iminoaspartate. L-Aspartate + NAD+ <=> Iminoaspartate + NADH + H+ (R07410, EC 1.4.1.21). Catalysed by aspartate dehydrogenase: ASPDH (116945529). Alternatively: L-Aspartate + NADP+ <=> Iminoaspartate + NADPH + H+ (R07407, EC 1.4.1.21). Catalysed by aspartate dehydrogenase: ASPDH.
2. Iminoaspartate <=> Quinolinate. Reaction R04292. No gene is listed for this step.
3. Quinolinate <=> Nicotinate D-ribonucleotide. Reaction R03348 (QPRT), as in step 7 of module M00912.
4. Nicotinate D-ribonucleotide <=> Deamino-NAD+. Reaction R03005 (116944449, NMNAT2, 116955438), as in step 8 of module M00912.
5. Deamino-NAD+ <=> NAD+. Reaction R00257 (NADSYN1), as in step 9 of module M00912.

## Heme biosynthesis, bacteria, glutamyl-tRNA => coproporphyrin III => heme (module M00926, partly present)
1. L-Glutamyl-tRNA(Glu) <=> (S)-4-Amino-5-oxopentanoate. Reaction R04109. No gene is listed for this step.
2. (S)-4-Amino-5-oxopentanoate <=> 5-Aminolevulinate. Reaction R02272. No gene is listed for this step.
3. 5-Aminolevulinate <=> Porphobilinogen. Reaction R00036 (ALAD), as in step 4 of module M00121.
4. Porphobilinogen <=> Hydroxymethylbilane. Reaction R00084 (HMBS), as in step 5 of module M00121.
5. Hydroxymethylbilane <=> Uroporphyrinogen III. Reaction R03165. No gene is listed for this step.
6. Uroporphyrinogen III <=> Coproporphyrinogen III. Reaction R03197 (UROD), as in step 7 of module M00121.
7. Coproporphyrinogen III <=> Coproporphyrin III. Coproporphyrinogen III + 3 Oxygen <=> Coproporphyrin III + 3 Hydrogen peroxide (R04178, EC 1.3.3.15). Catalysed by protoporphyrinogen/coproporphyrinogen III oxidase: PPOX.
8. Coproporphyrin III <=> Fe-coproporphyrin III. Fe-coproporphyrin III + 2 H+ <=> Coproporphyrin III + Fe2+ (R11329, EC 4.99.1.9). Catalysed by protoporphyrin/coproporphyrin ferrochelatase: FECH.
9. Fe-coproporphyrin III <=> Heme. Reaction R11522. No gene is listed for this step.

## C19-Steroid hormone biosynthesis (androgen backdoor pathway), pregnenolone => androsterone => dihydrotestosterone (module M00977, partly present)
1. Pregnenolone <=> 17alpha-Hydroxypregnenolone. Reaction R03783 (116939743, 116941468), as in step 1 of module M00110.
2. 17alpha-Hydroxypregnenolone <=> 17alpha-Hydroxyprogesterone. 17alpha-Hydroxypregnenolone + NAD+ <=> 17alpha-Hydroxyprogesterone + NADH + H+ (R03327, EC 1.1.1.145, 5.3.3.1). Catalysed by 3beta-hydroxy-Delta5-steroid dehydrogenase / steroid Delta-isomerase: 116954501.
3. 17alpha-Hydroxyprogesterone <=> 5alpha-Pregnan-17alpha-ol-3,20-dione. 5alpha-Pregnan-17alpha-ol-3,20-dione + NADP+ <=> 17alpha-Hydroxyprogesterone + NADPH + H+ (R13215, EC 1.3.1.22). Catalysed by 3-oxo-5-alpha-steroid 4-dehydrogenase 1: SRD5A1.
4. 5alpha-Pregnan-17alpha-ol-3,20-dione <=> 5alpha-Pregnane-3alpha,17alpha-diol-20-one. Reaction R13216 or R13217. No gene is listed for this step.
5. 5alpha-Pregnane-3alpha,17alpha-diol-20-one <=> Androsterone. 5alpha-Pregnane-3alpha,17alpha-diol-20-one + [Reduced NADPH---hemoprotein reductase] + Oxygen <=> Androsterone + Acetate + [Oxidized NADPH---hemoprotein reductase] + H2O (R13218, EC 1.14.14.32). Catalysed by steroid 17alpha-monooxygenase / 17alpha-hydroxyprogesterone deacetylase: 116939743, 116941468.
6. Androsterone <=> Androstan-3alpha,17beta-diol. Androstan-3alpha,17beta-diol + NAD+ <=> Androsterone + NADH + H+ (R13039, EC 1.1.1.-). Catalysed by hydroxysteroid 17beta dehydrogenase 11: 116940716.
7. Androstan-3alpha,17beta-diol <=> Dihydrotestosterone. Reaction R04330 or R08963. No gene is listed for this step.

## Catecholamine biosynthesis, tyrosine => dopamine => noradrenaline => adrenaline (module M00042, partly present)
1. L-Tyrosine <=> 3,4-Dihydroxy-L-phenylalanine. L-Tyrosine + Oxygen <=> 3,4-Dihydroxy-L-phenylalanine + H2O (R00731, EC 1.14.18.1). Catalysed by tyrosinase: TYR (116953350). Alternatively: Tetrahydrobiopterin + L-Tyrosine + Oxygen <=> 3,4-Dihydroxy-L-phenylalanine + Dihydrobiopterin + H2O (R01815, EC 1.14.16.2). Catalysed by tyrosine 3-monooxygenase: TH (103091799).
2. 3,4-Dihydroxy-L-phenylalanine <=> Dopamine. 3,4-Dihydroxy-L-phenylalanine <=> Dopamine + CO2 (R02080, EC 4.1.1.28). Catalysed by aromatic-L-amino-acid/L-tryptophan decarboxylase: DDC (116944847).
3. Dopamine <=> L-Noradrenaline. Dopamine + 2 Ascorbate + Oxygen <=> L-Noradrenaline + 2 Monodehydroascorbate + H2O (R02535, EC 1.14.17.1). Catalysed by dopamine beta-monooxygenase: DBH (116955387).
4. L-Noradrenaline <=> L-Adrenaline. Reaction R02533. No gene is listed for this step.

## Lipoic acid biosynthesis, plants and bacteria, octanoyl-ACP => dihydrolipoyl-E2/H (module M00881, partly present)
1. Octanoyl-[acp] <=> [Lipoyl-carrier protein E2]-N6-octanoyl-L-lysine. Octanoyl-[acp] + Lipoyl-carrier protein E2 <=> [Lipoyl-carrier protein E2]-N6-octanoyl-L-lysine + Acyl-carrier protein (R12427, EC 2.3.1.181). Catalysed by lipoyltransferase 1: LIPT1.
2. [Lipoyl-carrier protein E2]-N6-octanoyl-L-lysine <=> Enzyme N6-(dihydrolipoyl)lysine. [Lipoyl-carrier protein E2]-N6-octanoyl-L-lysine + [Fe-S] cluster scaffold protein carrying a [4Fe-4S]2+ cluster + 2 S-Adenosyl-L-methionine + 2 Reduced [2Fe-2S] ferredoxin + 8 H+ <=> Enzyme N6-(dihydrolipoyl)lysine + [Fe-S] cluster scaffold protein + 2 Hydrogen sulfide + 4 Fe2+ + 2 L-Methionine + 2 5'-Deoxyadenosine + 2 Oxidized [2Fe-2S] ferredoxin (R12423, EC 2.8.1.8). Catalysed by lipoyl synthase: LIAS.
3. From the substrate of step 1: Octanoyl-[acp] <=> [Glycine cleavage system H]-N6-octanoyl-L-lysine. Reaction R12428 (LIPT2), as in step 1 of module M00883.
4. [Glycine cleavage system H]-N6-octanoyl-L-lysine <=> Dihydrolipoylprotein. Reaction R12424 (LIAS), as in step 2 of module M00883.

## Betaine degradation, bacteria, betaine => pyruvate (module M00975, partly present)
1. Betaine <=> N,N-Dimethylglycine. Reaction R13016. No gene is listed for this step.
2. N,N-Dimethylglycine <=> Sarcosine. Reaction R01565 (DMGDH), as in step 2 of module M00974.
3. Sarcosine <=> Glycine. Sarcosine + H2O + Oxygen <=> Glycine + Formaldehyde + Hydrogen peroxide (R00610, EC 1.5.3.1). Catalysed by sarcosine oxidase / L-pipecolate oxidase: PIPOX (116939198).
4. Glycine <=> L-Serine. Reaction R00945 (SHMT2, SHMT1), as in step 1 of module M00141.
5. L-Serine <=> Pyruvate. L-Serine <=> Pyruvate + Ammonia (R00220, EC 4.3.1.17, 4.3.1.19). Catalysed by threonine dehydratase: 116940398; L-serine/L-threonine ammonia-lyase: SDS (116939073), 116942990.

## Ornithine-ammonia cycle (module M00978, partly present)
1. Ammonia <=> L-Glutamine. ATP + L-Glutamate + Ammonia <=> ADP + Orthophosphate + L-Glutamine (R00253, EC 6.3.1.2). Catalysed by glutamine synthetase: GLUL (116953240).
2. L-Glutamine <=> Carbamoyl phosphate. Reaction R00575 (CAD), as in step 1 of module M00051.
3. Carbamoyl phosphate <=> L-Citrulline. Reaction R01398. No gene is listed for this step.
4. L-Citrulline <=> N-(L-Arginino)succinate. ATP + L-Citrulline + L-Aspartate <=> AMP + Diphosphate + N-(L-Arginino)succinate (R01954, EC 6.3.4.5). Catalysed by argininosuccinate synthase: ASS1 (116953137).
5. N-(L-Arginino)succinate <=> L-Arginine. N-(L-Arginino)succinate <=> Fumarate + L-Arginine (R01086, EC 4.3.2.1). Catalysed by argininosuccinate lyase: ASL (116949443).
6. L-Arginine <=> CO2 + Ammonia. Reaction R13308. No gene is listed for this step.

## C21-Steroid hormone biosynthesis, progesterone => cortisol/cortisone (module M00109, partly present)
1. Progesterone <=> 17alpha-Hydroxyprogesterone. Progesterone + [Reduced NADPH---hemoprotein reductase] + Oxygen <=> 17alpha-Hydroxyprogesterone + [Oxidized NADPH---hemoprotein reductase] + H2O (R02211, EC 1.14.14.19). Catalysed by steroid 17alpha-monooxygenase / 17alpha-hydroxyprogesterone deacetylase: 116939743, 116941468.
2. 17alpha-Hydroxyprogesterone <=> 11-Deoxycortisol. 17alpha-Hydroxyprogesterone + [Reduced NADPH---hemoprotein reductase] + Oxygen <=> 11-Deoxycortisol + [Oxidized NADPH---hemoprotein reductase] + H2O (R03326, EC 1.14.14.16). Catalysed by steroid 21-monooxygenase: 116945069, 116953183.
3. 11-Deoxycortisol <=> Cortisol. Reaction R02843. No gene is listed for this step.
4. Cortisol <=> Cortisone. Cortisol + NADP+ <=> Cortisone + NADPH + H+ (R02836, EC 1.1.1.146). Catalysed by corticosteroid 11-beta-dehydrogenase isozyme 1: HSD11B1L (116958684).

## Melatonin biosynthesis, animals, tryptophan => serotonin => melatonin (module M00037, partly present)
1. L-Tryptophan <=> 5-Hydroxy-L-tryptophan. Tetrahydrobiopterin + L-Tryptophan + Oxygen <=> 5-Hydroxy-L-tryptophan + Dihydrobiopterin + H2O (R01814, EC 1.14.16.4). Catalysed by tryptophan 5-monooxygenase: TPH1 (116945540), 116952575.
2. 5-Hydroxy-L-tryptophan <=> Serotonin. 5-Hydroxy-L-tryptophan <=> Serotonin + CO2 (R02701, EC 4.1.1.28). Catalysed by aromatic-L-amino-acid/L-tryptophan decarboxylase: DDC.
3. Serotonin <=> N-Acetylserotonin. Reaction R02911. No gene is listed for this step.
4. N-Acetylserotonin <=> Melatonin. S-Adenosyl-L-methionine + N-Acetylserotonin <=> S-Adenosyl-L-homocysteine + Melatonin (R03130, EC 2.1.1.4). Catalysed by acetylserotonin O-methyltransferase: ASMT (116942897), 116951550.

## Galactose degradation, Leloir pathway, galactose => alpha-D-glucose-1P (module M00632, partly present)
1. D-Galactose <=> alpha-D-Galactose (R10619, EC 5.1.3.3). Catalysed by aldose 1-epimerase: GALM (116953830).
2. alpha-D-Galactose <=> alpha-D-Galactose 1-phosphate. Reaction R01092. No gene is listed for this step.
3. alpha-D-Galactose 1-phosphate + UDP-glucose <=> UDP-alpha-D-galactose + D-Glucose 1-phosphate. UDP-glucose + alpha-D-Galactose 1-phosphate <=> D-Glucose 1-phosphate + UDP-alpha-D-galactose (R00955, EC 2.7.7.12). Catalysed by UDPglucose--hexose-1-phosphate uridylyltransferase: GALT (116940386).
4. UDP-alpha-D-galactose <=> UDP-glucose. UDP-glucose <=> UDP-alpha-D-galactose (R00291, EC 5.1.3.2). Catalysed by UDP-glucose 4-epimerase: GALE (116946606).

## Serine biosynthesis, glycerate-3P => serine (module M00020, partly present)
1. 3-Phospho-D-glycerate <=> 3-Phosphonooxypyruvate. 3-Phospho-D-glycerate + NAD+ <=> 3-Phosphonooxypyruvate + NADH + H+ (R01513, EC 1.1.1.95). Catalysed by D-3-phosphoglycerate dehydrogenase / 2-oxoglutarate reductase: PHGDH (116938578).
2. 3-Phosphonooxypyruvate <=> O-Phospho-L-serine. Reaction R04173. No gene is listed for this step.
3. O-Phospho-L-serine <=> L-Serine. O-Phospho-L-serine + H2O <=> L-Serine + Orthophosphate (R00582, EC 3.1.3.3). Catalysed by phosphoserine phosphatase: PSPH (116950201).

## Phosphatidylethanolamine (PE) biosynthesis, PA => PS => PE (module M00093, partly present)
1. Phosphatidate <=> CDP-diacylglycerol. CTP + Phosphatidate <=> Diphosphate + CDP-diacylglycerol (R01799, EC 2.7.7.41). Catalysed by phosphatidate cytidylyltransferase: CDS2 (116940303), 116950985.
2. CDP-diacylglycerol <=> Phosphatidylserine. Reaction R01800. No gene is listed for this step.
3. Phosphatidylserine <=> Phosphatidylethanolamine. Phosphatidylserine <=> Phosphatidylethanolamine + CO2 (R02055, EC 4.1.1.65). Catalysed by phosphatidylserine decarboxylase: 116939049, 116958450.

## GPI-anchor remodeling (module M00983, partly present)
1. C22970 <=> C22971. C22970 + H2O <=> C22971 + Hexadecanoic acid (R13398, EC 3.-.-.-). Catalysed by GPI inositol-deacylase: PGAP1 (116948218).
2. C22971 <=> C22963. Reaction R13399. No gene is listed for this step.
3. C22963 <=> C22964. C22963 + H2O <=> C22964 + Unsaturated fatty acid (R13394, EC 3.1.1.-). Catalysed by post-GPI attachment to proteins factor 3: PGAP3 (116940970).
4. C22964 <=> C22965. Reaction R13396. No gene is listed for this step.

## UDP-GlcA biosynthesis, myo-inositol => GlcA => UDP-GlcA (module M00994, partly present)
1. myo-Inositol <=> D-Glucuronate. myo-Inositol + Oxygen <=> D-Glucuronate + H2O (R01184, EC 1.13.99.1). Catalysed by inositol oxygenase: MIOX (116939980).
2. D-Glucuronate <=> D-Glucuronate 1-phosphate. ATP + D-Glucuronate <=> ADP + D-Glucuronate 1-phosphate (R01476, EC 2.7.1.43). Catalysed by glucuronokinase: 116943161.
3. D-Glucuronate 1-phosphate <=> UDP-glucuronate. Reaction R01381. No gene is listed for this step.

## Further reactions
* Obtusifoliol <=> 4alpha-Methyl-5alpha-ergosta-8,14,24(28)-trien-3beta-ol. Obtusifoliol + 3 [Reduced NADPH---hemoprotein reductase] + 3 Oxygen <=> 4alpha-Methyl-5alpha-ergosta-8,14,24(28)-trien-3beta-ol + Formate + 3 [Oxidized NADPH---hemoprotein reductase] + 4 H2O (R05731, EC 1.14.14.154). Catalysed by sterol 14alpha-demethylase: CYP51A1.
* 4alpha-Methyl-5alpha-ergosta-8,14,24(28)-trien-3beta-ol <=> 4alpha-Methylfecosterol. 4alpha-Methyl-5alpha-ergosta-8,14,24(28)-trien-3beta-ol + NADPH + H+ <=> 4alpha-Methylfecosterol + NADP+ (R07483, EC 1.3.1.70). Catalysed by Delta14-sterol reductase: 116943268, 116947945.
* 4alpha-Methylfecosterol <=> 24-Methylenelophenol (R07484, EC 5.3.3.5). Catalysed by cholestenol Delta-isomerase: EBP.
* Delta7-Avenasterol <=> 5-Dehydroavenasterol. Delta7-Avenasterol + 2 Ferrocytochrome b5 + Oxygen + 2 H+ <=> 5-Dehydroavenasterol + 2 Ferricytochrome b5 + 2 H2O (R07486, EC 1.14.19.20). Catalysed by Delta7-sterol 5-desaturase: SC5D.
* 5-Dehydroavenasterol <=> Isofucosterol (R07487, EC 1.3.1.21). Catalysed by 7-dehydrocholesterol reductase: DHCR7.
* Isofucosterol <=> beta-Sitosterol. Isofucosterol + NADPH + H+ <=> beta-Sitosterol + NADP+ (R07488, EC 1.3.1.-). Catalysed by Delta24-sterol reductase: DHCR24.
* Episterol <=> 5-Dehydroepisterol. Episterol + 2 Ferrocytochrome b5 + Oxygen + 2 H+ <=> 5-Dehydroepisterol + 2 Ferricytochrome b5 + 2 H2O (R07491, EC 1.14.19.20). Catalysed by Delta7-sterol 5-desaturase: SC5D.
* 5-Dehydroepisterol <=> 24-Methylenecholesterol (R07492, EC 1.3.1.21). Catalysed by 7-dehydrocholesterol reductase: DHCR7.
